One subsystem of Gonzalez2010_N_pharaonis_metabolism (ankueken/network_reduction_by_balanced_complexes), a genome-scale metabolic model of an organism or community that the file does not name: 6 reactions.
The model file names no subsystems; reactions are grouped by the subsystem or pathway that their identifiers have in BiGG, VMH, KEGG or MetaCyc, so a group may be only a fragment of its pathway.

- L-Valine + 2-Oxoglutarate => L-Glutamate + 3-Methyl-2-oxobutanoic acid in the intracellular. L-Valine:2-oxoglutarate aminotransferase, no gene assigned.
- L-Glutamate + 3-Methyl-2-oxobutanoic acid => L-Valine + 2-Oxoglutarate in the intracellular. L-Valine:2-oxoglutarate aminotransferase, no gene assigned.
- L-Leucine + 2-Oxoglutarate => 4-Methyl-2-oxopentanoate + L-Glutamate in the intracellular. L-Leucine:2-oxoglutarate aminotransferase, no gene assigned.
- 4-Methyl-2-oxopentanoate + L-Glutamate => L-Leucine + 2-Oxoglutarate in the intracellular. L-Leucine:2-oxoglutarate aminotransferase, no gene assigned.
- L-Isoleucine + 2-Oxoglutarate => L-Glutamate + (3R)-3-Methyl-2-oxopentanoic acid in the intracellular. L-Isoleucine:2-oxoglutarate aminotransferase, no gene assigned.
- L-Glutamate + (3R)-3-Methyl-2-oxopentanoic acid => L-Isoleucine + 2-Oxoglutarate in the intracellular. L-Isoleucine:2-oxoglutarate aminotransferase, no gene assigned.

Subsystem: Valine, leucine and isoleucine degradation